Propanoate metabolism in Clostridium cellobioparum DSM 1351 = ATCC 15832
Subsystem of AGORA 1.03 Clostridium cellobioparum DSM 1351 = ATCC 15832, a genome-scale metabolic model of Clostridium cellobioparum DSM 1351 = ATCC 15832. It holds 8 reactions and 21 genes.

reaction | equation | compartment | EC | gene rule | PMID
2-Hydroxybutyrate:NAD+ Oxidoreductase | 2-Hydroxybutyrate + NAD+ ⇌ 2-Oxobutanoate + H+ + NADH | cytosol | 1.1.1.27 | g.240320.CDS.416 or g.240320.CDS.1669 | -
2-Oxobutanoate formate lyase | 2-Oxobutanoate + CoA → Formate + Propanoyl-CoA | cytosol | 2.3.1, 2.3.1.54 | g.240320.CDS.3152 or g.240320.CDS.3986 or g.240320.CDS.4759 or g.240320.CDS.5097 or g.240320.CDS.150 or g.240320.CDS.1141 | -
Phosphate acetyltransferase | phosphate + Propanoyl-CoA → CoA + Propanoyl phosphate | cytosol | 2.3.1.222, 2.3.1.8 | g.240320.CDS.3432 | -
Propionate kinase | ADP + Propanoyl phosphate ⇌ ATP + propionate | cytosol | 2.7.2.15 | g.240320.CDS.3661 | -
S 2 Methyl 3 oxopropanoyl CoA pyruvate carboxyltransferase | (S)-methylmalonyl-CoA(5-) + pyruvate ⇌ Oxaloacetate + Propanoyl-CoA | cytosol | - | g.240320.CDS.4763 | -
Malonyl CoA pyruvate carboxytransferase | Malonyl-CoA + pyruvate ⇌ Acetyl-CoA + Oxaloacetate | cytosol | - | g.240320.CDS.4763 | -
Acetoacetyl Coenzyme A:Acetate Coa-Transferase | acetoacetate + ATP + CoA → Acetoacetyl-CoA + AMP + Diphosphate | cytosol | 6.2.1.16 | g.240320.CDS.335 or (unknown gene and (g.240320.CDS.2837 or g.240320.CDS.4723 or g.240320.CDS.1707 or g.240320.CDS.335 or g.240320.CDS.2610 or g.240320.CDS.631 or g.240320.CDS.906 or g.240320.CDS.824 or g.240320.CDS.5221)) | -
3-Oxopropanoate:NADP+ oxidoreductase (decarboxylating, CoA-acetylating) | CoA + 3-oxopropanoate + NADP+ ⇌ H+ + Malonyl-CoA + NADPH | cytosol | - | g.240320.CDS.3909 | -

Genes: g.240320.CDS.416, g.240320.CDS.1669, g.240320.CDS.335, g.240320.CDS.2837, g.240320.CDS.4723, g.240320.CDS.1707, g.240320.CDS.2610, g.240320.CDS.631, g.240320.CDS.906, g.240320.CDS.824, g.240320.CDS.5221, g.240320.CDS.4763, g.240320.CDS.3909, g.240320.CDS.3152, g.240320.CDS.3986, g.240320.CDS.4759, g.240320.CDS.5097, g.240320.CDS.150, g.240320.CDS.1141, g.240320.CDS.3661, g.240320.CDS.3432